C4 photosynthetic carbon assimilation cycle, NADP-ME type in Pseudomonas putida KT2440
Subsystem of RA9 (SystemsBioinformatics/pub-data), a genome-scale metabolic model of Pseudomonas putida KT2440. It holds 3 reactions and 3 genes.

1. malate dehydrogenase (oxaloacetate-decarboxylating) (NADP+), EC 1.1.1.40
   (S)-malate + NADP+ => CO2 + NADPH + pyruvate  (system)
   Genes: PP_5085

2. carbonate dehydratase;beta-carbonic anhydrase, EC 4.2.1.1
   hydrogencarbonate + H+ <=> CO2 + H2O  (system)
   Genes: PP_0100
   Evidence: PMID 2433278

3. phosphoenolpyruvate carboxylase, EC 4.1.1.31
   hydrogencarbonate + phosphoenolpyruvate => oxaloacetate + phosphate  (system)
   Genes: PP_1505

Genes: PP_5085, PP_0100, PP_1505